Phenylalanine metabolism in Sulfolobus islandicus LAL14/1
Subsystem of Path2Models BMID000000142556, a genome-scale metabolic model of Sulfolobus islandicus LAL14/1. It holds 7 reactions and 7 genes.
The model assigns no subsystems; reactions are grouped by the KEGG pathway of their KEGG reaction, so a group may be only a fragment of its pathway. Arrows are two-way because the pipeline did not curate directions.

1. Phenylacetate:CoA ligase (MNXR4073_i), EC 6.2.1.-, 6.2.1.30
   diphosphate(3-) + AMP + phenylacetyl-CoA(4-) <=> CoA + ATP + phenylacetate  (intracellular)
   Genes: SIL_RS12685
   KEGG R02539

2. 2-phenylacetamide amidohydrolase (MNXR706_i), EC 3.5.1.4
   H(+) + H2O + 2-phenylacetamide <=> H(+) + NH4(+) + phenylacetate  (intracellular)
   Genes: SIL_RS01660
   KEGG R02540

3. L-phenylalanine:NAD+ oxidoreductase (deaminating) (MNXR7121_i), EC 1.4.1.20, 1.4.1.9
   H2O + NAD(+) + L-phenylalanine <=> H(+) + NADH(2-) + NH4(+) + keto-phenylpyruvate  (intracellular)
   Genes: SIL_RS05910 or hisC or SIL_RS07745
   KEGG R00688

4. (S)-3-hydroxyacyl-CoA:NAD+ oxidoreductase (MNXR60328_i), EC 1.1.1.157, 1.1.1.35
   H(+) + NADH(2-) + 3-oxoadipyl-CoA(5-) <=> 3-hydroxyadipyl-CoA + NAD(+)  (intracellular)
   Genes: SIL_RS11100 or SIL_RS11520
   KEGG R06941

5. L-Phenylalanine:oxygen oxidoreductase (deaminating) (MNXR10200_i), EC 1.4.3.2
   H2O + dioxygen + L-phenylalanine <=> NH4(+) + keto-phenylpyruvate + hydrogen peroxide  (intracellular)
   Genes: SIL_RS05910 or hisC or SIL_RS07745
   KEGG R00689

6. L-Phenylalanine:2-oxoglutarate aminotransferase (MNXR32168_i), EC 2.6.1.1, 2.6.1.24, 2.6.1.42, 2.6.1.5, 2.6.1.57, 2.6.1.58, 2.6.1.60, 2.6.1.7, 2.6.1.9
   2-oxoglutarate + L-phenylalanine <=> keto-phenylpyruvate + L-glutamate  (intracellular)
   Genes: hisC or SIL_RS07745 or SIL_RS05910
   KEGG R00694

7. L-phenylalanine:pyruvate aminotransferase (MNXR8072_i), EC 2.6.1.58
   pyruvate + L-phenylalanine <=> keto-phenylpyruvate + L-alanine zwitterion  (intracellular)
   Genes: SIL_RS05910 or hisC or SIL_RS07745
   KEGG R00692

Genes: SIL_RS12685, hisC, SIL_RS07745, SIL_RS05910, SIL_RS01660, SIL_RS11100, SIL_RS11520